GCA_000011065.1 (dienerlab/2026_strain_course): L-serine biosynthesis I
Organism: an organism or community that the file does not name
4 reactions and 2 genes.

reaction | equation | compartment | EC | gene rule | PMID
O-phospho-L-serine phosphohydrolase | H2O + phosphoserine → Phosphate + L-Serine | cytosol | 3.1.3.3 | AE015928_1_853 | -
D-O-Phosphoserine phosphohydrolase | H2O + D-O-Phosphoserine → Phosphate + D-Serine | cytosol | 3.1.3.3 | AE015928_1_853 | -
3-Phosphoserine:2-oxoglutarate aminotransferase | 2-Oxoglutarate + phosphoserine ⇌ L-Glutamate + 3-Phosphonooxypyruvate | cytosol | 2.6.1.52 | AE015928_1_1182 | -
O-Phospho-4-hydroxy-L-threonine:2-oxoglutarate aminotransferase | 2-Oxoglutarate + 4-(Phosphonooxy)-threonine ⇌ L-Glutamate + 2-Oxo-3-hydroxy-4-phosphobutanoate | cytosol | 2.6.1.52 | AE015928_1_1182 | -

Genes: AE015928_1_853, AE015928_1_1182